Pyrimidine catabolism in Bifidobacterium adolescentis ATCC 15703
Subsystem of AGORA2 Bifidobacterium adolescentis ATCC 15703, a genome-scale metabolic model of Bifidobacterium adolescentis ATCC 15703, version 2.01. It holds 3 reactions and 3 genes.

1. NAD dependent dihydoorotic acid dehydrogenase (DHORDnad)
   (S)-dihydroorotate + NAD+ → H+ + NADH + Orotate  (cytosol)
   Genes: 367928.6.829_10.peg or 367928.6.830_11.peg

2. DUTP Diphosphatase (DUTPDP), EC 3.6.1.-, 3.6.1.23, 3.6.1.9
   dUTP + H2O → dUMP + H+ + Diphosphate  (cytosol)
   Genes: 367928.17.peg.1087
   Rhea 10251; KEGG R02100; MetaNetX MNXR97822

3. 5-Nucleotidase (CMP) (NTD4), EC 3.1.3.5, 3.1.3.91
   CMP + H2O → Cytidine + phosphate  (cytosol)
   Rhea 29370; KEGG R00511; MetaNetX MNXR102034